# Polycyclic aromatic hydrocarbon degradation - Pseudomonas monteilii SB3101
KEGG pathway pmot00624
Organism: Pseudomonas monteilii SB3101 (Prokaryotes > Bacteria > other Gammaproteobacteria > Pseudomonas)
The steps and any description are KEGG's general ones. This genome's genes are matched to them by orthology.
Class: Metabolism > Xenobiotics biodegradation and metabolism

Reactions:
3,4-Dihydroxybenzoate => 3-Carboxy-cis,cis-muconate. 3,4-Dihydroxybenzoate + Oxygen <=> 3-Carboxy-cis,cis-muconate (R01631, EC 1.13.11.3). Catalysed by protocatechuate 3,4-dioxygenase, alpha subunit: X970_21730; protocatechuate 3,4-dioxygenase, beta subunit: X970_21735.
1,2-Dihydrophthalic acid => Phthalate. 1,2-Dihydrophthalic acid + NAD+ <=> Phthalate + NADH + H+ (R07703, EC 1.3.1.19). Catalysed by cis-1,2-dihydrobenzene-1,2-diol/chlorobenzene dihydrodiol dehydrogenase: X970_10605.
